AUG15_reduced_model_CF_ZeLa_P2_Bio145 (LewisLabUCSD/iCHO3K), a genome-scale metabolic model of an organism or community that the file does not name: subsystems with one or two reactions

METHIONINE METABOLISM
- H+ + h2o + o2 + l-methionine ⇌ ammonium + hydrogen peroxide + 4-methylthio-2-oxobutanoate in the cytosol. GAUGE-R00648, encoded by LOC100753207 or Znf692 or Il4i1.

PENTOSE AND GLUCURONATE INTERCONVERSIONS
- H+ + NADH + d-ribulose 5-phosphate(2-) ⇌ NAD+ + d-ribitol 5-phosphate in the cytosol. ribitol 5-phosphate dehydrogenase, no gene assigned.
- NADP+ + xylitol c5h12o5 → H+ + NADPH + aldehydo-d-xylose in the cytosol. xylitol reductase (EC 1.1.1.21, 1.1.1.307), encoded by Akr1b1 or Akr1b8.

GLYCAN AND GLYCOSAMINOGLYCAN METABOLISM
- 4 h2o + hyaluronan → 2 n-acetyl-d-glucosamine + 2 d-glucuronate in the lysosome. Hyaluronidase, encoded by Hyal4 or Hyal3 or Hyal2 or Hyal1.
- 4 h2o + hyaluronan → 2 n-acetyl-d-glucosamine + 2 d-glucuronate in the extracellular space. Hyaluronidase, extracellular, encoded by Hyal4 or Hyal3 or Hyal2 or Hyal1.

THIAMINE METABOLISM
- h2o + thiamin triphosphate c12h16n4o10p3s → H+ + phosphate + thiamine diphosphate in the cytosol. thiamine-triphosphatase (EC 3.6.1.28), encoded by Thtpa.
- atp c10h12n5o13p3 + thiamine diphosphate → adp c10h12n5o10p2 + thiamin triphosphate c12h16n4o10p3s in the cytosol. thiamine-diphosphate kinase (EC 2.7.4.15, 2.7.6.2), no gene assigned.

ASCORBATE AND ALDARATE METABOLISM
- NADPH + dehydroascorbate → NADP+ + l-ascorbate in the cytosol. dehydroascorbate reductase, encoded by Glrx or Glrx2 or Gsto1.
- 2 reduced glutathione + dehydroascorbate → oxidized glutathione + l-ascorbate in the cytosol. Glutathione dehydrogenase (dehydroascorbate reductase) (EC 1.8.5.1), encoded by Gsto1.

ANDROGEN AND ESTROGEN SYNTHESIS AND METABOLISM
- NAD+ + estriol c ⇌ H+ + NADH + 16alpha-hydroxyestrone in the cytosol. GapFill-R04681, encoded by Hsd17b1 or Hsd17b12 or Hsd17b2 or LOC100762147 or Hsd17b8 or Hsd17b7.
- H+ + o2 + NADPH + estrone cytosol → h2o + NADP+ + 16alpha-hydroxyestrone in the cytosol. RE2235 (EC 1.14.13.-, 1.14.14.1), encoded by LOC100751269.

AMINO ACID DERIVATIVE
- o2 + 2 n-(omega)-hydroxyarginine ⇌ 2 l-citrulline + 2 nitric oxide in the cytosol. N-(omega)-Hydroxyarginine,NADPH:oxygen oxidoreductase (nitric-oxide-forming), encoded by LOC100752211 or LOC103158988 or LOC100773531.

CYSTEINE METABOLISM
- H+ + sulfite + mercaptopyruvate → pyruvate + hydroxidodioxidosulfidosulfate(1-) in the cytosol. 3-mercaptopyruvate sulfurtransferase, encoded by Mpst.

SELENOAMINO ACID METABOLISM
- ferrocytochrome c [mitochondrion] + selenocysteine [cytosol] ⇌ l-alanine [cytosol] + ferricytochrome c [mitochondrion] + selenide [cytosol]. GapFill-R03599, no gene assigned.
- pyridoxine 5'-phosphate + selenocysteine → H+ + l-alanine + pyridoxal 5'-phosphate + selenide in the cytosol. selenocysteine lyase, encoded by Scly.

CYTOCHROME METABOLISM
- H+ + o2 + NADPH + dodecanoate (n-c12:0) → h2o + NADP+ + omega hydroxy dodecanoate (n-c12:0) in the cytosol. Fatty acid omega-hydroxylase, encoded by (LOC100767149 or LOC100767921 or LOC100768211 or LOC100768783 or LOC100769255 or LOC100755384 or LOC100773614 or LOC100750743) and Por.
- H+ + o2 + NADPH + tetradecanoate (n-c14:0) → h2o + NADP+ + omega hydroxy tetradecanoate (n-c14:0) in the cytosol. Fatty acid omega-hydroxylase, encoded by LOC100767149 or LOC100767921 or LOC100768211 or LOC100768783 or LOC100750743.

PROTEIN DEGRADATION
- 349 atp c10h12n5o13p3 + 349 h2o + apotransferin → 27 l-argininium(1+) + 45 l-aspartate(1-) + 34 l-asparagine + 17 l-glutamine + 42 l-glutamate(1-) + 61 l-alanine + 349 phosphate + 32 l-proline + 10 l-methionine + 19 l-histidine + 349 adp c10h12n5o10p2 + 41 l-serine + 52 glycine + 30 l-threonine + 40 l-cysteine + 15 l-isoleucine + 65 l-leucine + 58 l-lysinium(1+) + 28 l-phenylalanine + 8 l-tryptophan + 26 l-tyrosine + 48 l-valine in the cytosol. Protein Degradation, no gene assigned.
- 43 h2o + 43 atp c10h12n5o13p3 + mitoapo-acp → 3 l-alanine + 3 glycine + l-asparagine + 13 l-aspartate(1-) + 9 l-glutamate(1-) + l-argininium(1+) + 5 l-proline + 43 adp c10h12n5o10p2 + 43 phosphate + 3 l-glutamine + 3 l-serine + l-threonine + l-cysteine + 5 l-methionine + 3 l-phenylalanine + 4 l-tyrosine + 8 l-isoleucine + 10 l-leucine + 7 l-lysinium(1+) + 6 l-valine + l-histidine in the mitochondrion. Protein Degradation, no gene assigned.

FATTY ACID OXIDATION
- h2o + CoA + NAD+ + FAD + pentadecanoyl coenzyme a → acetyl-coa + H+ + NADH + FADH2 + c13:0 fatty acyl-coa in the mitochondrion. Beta oxidation of long chain fatty acid (odd chain), encoded by Acadvl and Hadha and Hadhb.